Model Exported from COBRA Toolbox (Chao-NNU/Pan-genome-sacle-metabolic-model-of-Aspergillus): Reactions with no subsystem (part 3 of 6)
Organism: Aspergillus fumigatus
1226 reactions and 535 genes.

405. CTP:ethanolamine-phosphate cytidylyltransferase (2.7.7.14)
   CTP(4-) + O-phosphonatoethanaminium(1-) + H+ → CDP-ethanolamine(1-) + diphosphate(3-)  (cytosol)
   Genes: KAH2012855.1

406. CDPethanolamine:1.2-diacylglycerol ethanolaminephosphotransferase (2.7.8.1)
   1,2-diacyl-sn-glycerol + CDP-ethanolamine(1-) → CMP(2-) + H+ + phosphatidylethanolamine zwitterion  (cytosol)
   Genes: KAH2018485.1

407. cytidine-5'-monophosphate phosphohydrolase (3.1.3.5|3.1.3.91)
   CMP(2-) + H2O → cytidine + phosphate  (cytosol)
   Genes: KAH2012004.1

408. ATP:cytidine 5'-phosphotransferase (2.7.1.48)
   ATP(4-) + cytidine → ADP(3-) + CMP(2-) + H+  (cytosol)
   Genes: KAH2010781.1

409. dATP:cytidine 5'-phosphotransferase (2.7.1.48)
   cytidine + dATP(4-) → CMP(2-) + dADP(3-) + H+  (cytosol)
   Genes: KAH2010781.1

410. ITP:cytidine 5'-phosphotransferase (2.7.1.48)
   cytidine + ITP(4-) → CMP(2-) + H+ + IDP(3-)  (cytosol)
   Genes: KAH2010781.1

411. dCTP:cytidine 5'-phosphotransferase (2.7.1.48)
   cytidine + dCTP(4-) → CMP(2-) + dCDP(3-) + H+  (cytosol)
   Genes: KAH2010781.1

412. UTP:cytidine 5'-phosphotransferase (2.7.1.48)
   cytidine + UTP(4-) → CMP(2-) + H+ + UDP(3-)  (cytosol)
   Genes: KAH2010781.1

413. nucleoside kinase (2.7.1.73)_0_1_0_1_0_0_1_0_1_0_0_1_0_1_0_0_1_0_1_0_0_1_0_1_0
   2'-deoxyadenosine + UTP(4-) ⇌ dAMP(2-) + H+ + UDP(3-)  (cytosol)

414. adenylate kinase (2.7.4.3)
   dAMP(2-) + dATP(4-) → 2 dADP(3-)  (cytosol)
   Genes: KAH2006624.1 or KAH2014039.1

415. ATP:dAMP phosphotransferase (2.7.4.3|2.7.4.11)
   ATP(4-) + dAMP(2-) → ADP(3-) + dADP(3-)  (cytosol)
   Genes: KAH2006624.1 or KAH2014039.1

416. dUTP:cytidine 5'-phosphotransferase (2.7.1.48)
   cytidine + dUTP(4-) → CMP(2-) + dUDP(3-) + H+  (cytosol)
   Genes: KAH2010781.1

417. dGTP:cytidine 5'-phosphotransferase (2.7.1.48)
   cytidine + dGTP(4-) → CMP(2-) + dGDP(3-) + H+  (cytosol)
   Genes: KAH2010781.1

418. dTTP:cytidine 5'-phosphotransferase (2.7.1.48)
   cytidine + dTTP(4-) → CMP(2-) + dTDP(3-) + H+  (cytosol)
   Genes: KAH2010781.1

419. Cytidine aminohydrolase (3.5.4.5)
   cytidine + H2O + H+ → ammonium + uridine  (cytosol)
   Genes: KAH2010376.1

420. dCTP:uridine 5'-phosphotransferase (2.7.1.48)
   dCTP(4-) + uridine → dCDP(3-) + H+ + UMP(2-)  (cytosol)
   Genes: KAH2010781.1

421. uracil phosphoribosyltransferas (3.2.2.-)
   H2O + UMP(2-) → aldehydo-D-ribose 5-phosphate(2-) + uracil  (cytosol)

422. ATP:D-ribose-5-phosphate diphosphotransferase (2.7.6.1)
   ATP(4-) + aldehydo-D-ribose 5-phosphate(2-) → AMP(2-) + H+ + 5-O-phosphonato-alpha-D-ribofuranosyl diphosphate(5-)  (cytosol)
   Genes: KAH2009200.1

423. 5-phosphoribosylamine:diphosphate phospho-D-ribosyltransferase (glutamate-amidating) (2.4.2.14)
   L-glutamine zwitterion + H2O + 5-O-phosphonato-alpha-D-ribofuranosyl diphosphate(5-) → L-glutamate + diphosphate(3-) + 5-phospho-beta-D-ribosylaminium(1-)  (cytosol)
   Genes: KAH2010557.1

424. 5-Phospho-D-ribosylamine:glycine ligase (ADP-forming) (6.3.4.13)
   ATP(4-) + glycine zwitterion + 5-phospho-beta-D-ribosylaminium(1-) → ADP(3-) + N(1)-(5-phospho-D-ribosyl)glycinamide(1-) + H+ + phosphate  (cytosol)
   Genes: KAH2014829.1

425. (2.1.2.-) 0 1 0 0 0 0 1 0 0 0 0 1 0 0 0 1 1 1 1 1 0 1 0 0 0
   ATP(4-) + formate + N(1)-(5-phospho-D-ribosyl)glycinamide(1-) → ADP(3-) + N(2)-formyl-N(1)-(5-phospho-D-ribosyl)glycinamide(2-) + H+ + phosphate  (cytosol)

426. 1-(5-phospho-D-ribosyl)-ATP:diphosphate phospho-D-ribosyl-transferase (2.4.2.17)
   ATP(4-) + 5-O-phosphonato-alpha-D-ribofuranosyl diphosphate(5-) → diphosphate(3-) + 1-(5-phospho-beta-D-ribosyl)-ATP(6-)  (cytosol)
   Genes: KAH2011148.1

427. Phosphoribosyl-ATP pyrophosphohydrolase (3.6.1.31)
   H2O + 1-(5-phospho-beta-D-ribosyl)-ATP(6-) → H+ + diphosphate(3-) + 1-(5-phosphonato-beta-D-ribosyl)-5'-AMP(4-)  (cytosol)
   Genes: KAH2014324.1

428. 1-(5-phospho-D-ribosyl)-AMP 1.6-hydrolase (3.5.4.19)
   H2O + 1-(5-phosphonato-beta-D-ribosyl)-5'-AMP(4-) → 1-(5-phospho-beta-D-ribosyl)-5-[(5-phospho-beta-D-ribosylamino)methylideneamino]imidazole-4-carboxamide(4-)  (cytosol)
   Genes: KAH2014324.1

429. N-(5'-phospho-D-ribosylformimino)-5-amino-1- (5''-phospho-D-ribosyl)-4-imidazolecarboxamide ketol-isomerase (5.3.1.16)
   1-(5-phospho-beta-D-ribosyl)-5-[(5-phospho-beta-D-ribosylamino)methylideneamino]imidazole-4-carboxamide(4-) → 5-[(5-phospho-1-deoxy-D-ribulos-1-ylimino)methylamino]-1-(5-phospho-beta-D-ribosyl)imidazole-4-carboxamide(4-)  (cytosol)
   Genes: KAH2015051.1

430. (2.4.2.-|4.1.3.-)
   L-glutamine zwitterion + 5-[(5-phospho-1-deoxy-D-ribulos-1-ylimino)methylamino]-1-(5-phospho-beta-D-ribosyl)imidazole-4-carboxamide(4-) → 5-amino-1-(5-phospho-D-ribosyl)imidazole-4-carboxamide(2-) + D-erythro-1-(imidazol-4-yl)glycerol 3-phosphate(2-) + L-glutamate + H+  (cytosol)

431. D-erythro-1-(Imidazol-4-yl)glycerol 3-phosphate hydro-lyase (4.2.1.19)
   D-erythro-1-(imidazol-4-yl)glycerol 3-phosphate(2-) → H2O + 3-(imidazol-4-yl)-2-oxopropyl phosphate(2-)  (cytosol)
   Genes: KAH2008509.1

432. UMP:diphosphate phospho-D-ribosyltransferase (2.4.2.9)
   5-O-phosphonato-alpha-D-ribofuranosyl diphosphate(5-) + uracil → diphosphate(3-) + UMP(2-)  (cytosol)
   Genes: KAH2016049.1

433. 5-phospho-D-ribose 1-diphosphate:nicotinate ligase (ADP. diphosphate-forming) (6.3.4.21)
   ATP(4-) + H2O + nicotinate + 5-O-phosphonato-alpha-D-ribofuranosyl diphosphate(5-) → ADP(3-) + nicotinate D-ribonucleotide(2-) + phosphate + diphosphate(3-)  (cytosol)
   Genes: KAH2012757.1

434. nicotinamide ribonucleotide phosphohydrolase (3.1.3.5)
   H2O + nicotinate D-ribonucleotide(2-) → D-ribosylnicotinate + phosphate  (cytosol)
   Genes: KAH2012004.1

435. nicotinate D-ribonucleoside ribohydrolase (3.2.2.3)
   H2O + D-ribosylnicotinate ⇌ H+ + nicotinate + D-ribose  (cytosol)
   Genes: KAH2012838.1

436. ATP:D-ribose 5-phosphotransferase (2.7.1.15)
   ATP(4-) + D-ribose → ADP(3-) + H+ + aldehydo-D-ribose 5-phosphate(2-)  (cytosol)
   Genes: KAH2008646.1

437. uracil hydro-lyase (adding D-ribose 5-phosphate pseudouridine-5'-phosphate-forming) (4.2.1.70), EC 5.4.99.-, 5.4.99.25, 5.4.99.44, 5.4.99.45
   aldehydo-D-ribose 5-phosphate(2-) + uracil → H2O + pseudouridine 5'-phosphate(2-)  (cytosol)
   Genes: KAH2005162.1

438. pseudouridine-5'-phosphate phosphohydrolase (3.1.3.96)
   H2O + pseudouridine 5'-phosphate(2-) → phosphate + pseudouridine  (cytosol)
   Genes: KAH2005675.1

439. D-ribose-5-phosphate aldose-ketose-isomerase (5.3.1.6)
   D-ribulose 5-phosphate ⇌ aldehydo-D-ribose 5-phosphate(2-)  (cytosol)
   Genes: KAH2017092.1

440. D-Ribose 1.5-phosphomutase (5.4.2.2|5.4.2.7)
   alpha-D-ribose 1-phosphate(2-) ⇌ aldehydo-D-ribose 5-phosphate(2-)  (cytosol)
   Genes: KAH2011501.1

441. (3.1.3.-) 0 0 0 0 0 0 0 0 0 0 0 0 0 0 0 1 1 1 1 1 0 0 0 0 0
   H2O + aldehydo-D-ribose 5-phosphate(2-) → phosphate + D-ribose  (cytosol)

442. GMP:diphosphate 5-phospho-D-ribosyltransferase (2.4.2.7|2.4.2.8|2.4.2.22)
   guanine + 5-O-phosphonato-alpha-D-ribofuranosyl diphosphate(5-) → GMP(2-) + diphosphate(3-)  (cytosol)
   Genes: KAH2005029.1

443. ATP:GMP phosphotransferase (2.7.4.8)
   ATP(4-) + GMP(2-) → ADP(3-) + GDP(3-)  (cytosol)
   Genes: KAH2018231.1

444. UTP:uridine 5'-phosphotransferase (2.7.1.48)
   uridine + UTP(4-) → H+ + UDP(3-) + UMP(2-)  (cytosol)
   Genes: KAH2010781.1

445. dTTP:uridine 5'-phosphotransferase (2.7.1.48)
   dTTP(4-) + uridine → dTDP(3-) + H+ + UMP(2-)  (cytosol)
   Genes: KAH2010781.1

446. ITP:uridine 5'-phosphotransferase (2.7.1.48)
   ITP(4-) + uridine → H+ + IDP(3-) + UMP(2-)  (cytosol)
   Genes: KAH2010781.1

447. dATP:uridine 5'-phosphotransferase (2.7.1.48)
   dATP(4-) + uridine → dADP(3-) + H+ + UMP(2-)  (cytosol)
   Genes: KAH2010781.1

448. ATP:uridine 5'-phosphotransferase (2.7.1.48)
   ATP(4-) + uridine → ADP(3-) + H+ + UMP(2-)  (cytosol)
   Genes: KAH2010781.1

449. GTP:uridine 5'-phosphotransferase (2.7.1.48)
   GTP(4-) + uridine → GDP(3-) + H+ + UMP(2-)  (cytosol)
   Genes: KAH2010781.1

450. phosphatidylethanolamine 2-acylhydrolase (3.1.1.4)
   H2O + phosphatidylethanolamine zwitterion → 1-acyl-sn-glycero-3-phosphoethanolamine + fatty acid  (cytosol)
   Genes: KAH2016280.1

451. Phosphatidylethanolamine ethanolaminephosphohydrolase (3.1.4.3)
   H2O + phosphatidylethanolamine zwitterion → 1,2-diacyl-sn-glycerol + O-phosphonatoethanaminium(1-) + H+  (cytosol)
   Genes: KAH2015949.1

452. CTP:1.2-diacyl-sn-glycerol 3-phosphotransferase (2.7.1.174)
   1,2-diacyl-sn-glycerol + CTP(4-) → CDP(3-) + H+ + phosphatidate  (cytosol)
   Genes: KAH2005155.1

453. CTP:phosphatidate cytidyltransferase (2.7.7.41)
   CTP(4-) + H+ + phosphatidate → CDP-diacylglycerol(2-) + diphosphate(3-)  (cytosol)
   Genes: KAH2009227.1

454. CDP-diacylglycerol:myo-inositol 3-phosphatidyltransferase (2.7.8.11)
   CDP-diacylglycerol(2-) + myo-Inositol → CMP(2-) + H+ + 1-phosphatidyl-1D-myo-inositol(1-)  (cytosol)
   Genes: KAH2014512.1

455. ATP:1-phosphatidyl-1D-myo-inositol 3-phosphotransferase (2.7.1.137|2.7.1.154), EC 2.7.11.1
   ATP(4-) + 1-phosphatidyl-1D-myo-inositol(1-) → ADP(3-) + H+ + 1-phosphatidyl-1D-myo-inositol 3-phosphate(3-)  (cytosol)
   Genes: KAH2006612.1

456. ATP:1-phosphatidyl-1D-myo-inositol-3-phosphate 5-phosphotransferase (2.7.1.150)
   ATP(4-) + 1-phosphatidyl-1D-myo-inositol 3-phosphate(3-) → ADP(3-) + H+ + 1-phosphatidyl-1D-myo-inositol 3,5-bisphosphate(5-)  (cytosol)
   Genes: KAH2016572.1

457. phosphatidylinositol 3.5-bisphosphate 5-phosphatase (3.1.3.-)
   H2O + 1-phosphatidyl-1D-myo-inositol 3,5-bisphosphate(5-) → phosphate + 1-phosphatidyl-1D-myo-inositol 3-phosphate(3-)  (cytosol)

458. 1-Phosphatidyl-1D-myo-inositol 3-phosphate 3-phosphohydrolase (3.1.3.64|3.1.3.67)
   H2O + 1-phosphatidyl-1D-myo-inositol 3-phosphate(3-) → phosphate + 1-phosphatidyl-1D-myo-inositol(1-)  (cytosol)
   Genes: KAH2016279.1

459. ATP:1-Phosphatidyl-1D-myo-inositol 4-phosphotransferase (2.7.1.67)
   ATP(4-) + 1-phosphatidyl-1D-myo-inositol(1-) → ADP(3-) + H+ + 1-phosphatidyl-1D-myo-inositol 4-phosphate(3-)  (cytosol)
   Genes: KAH2006099.1

460. ATP:1-phosphatidyl-1D-myo-inositol-4-phosphate 5-phosphotransferase (2.7.1.68)
   ATP(4-) + 1-phosphatidyl-1D-myo-inositol 4-phosphate(3-) → ADP(3-) + H+ + 1-phosphatidyl-1D-myo-inositol 4,5-bisphosphate(5-)  (cytosol)
   Genes: KAH2008847.1

461. Phosphatidyl-myo-inositol-4.5-bisphosphate 4-phosphohydrolase (3.1.3.36)
   H2O + 1-phosphatidyl-1D-myo-inositol 4,5-bisphosphate(5-) → phosphate + 1-phosphatidyl-1D-myo-inositol 4-phosphate(3-)  (cytosol)
   Genes: KAH2017566.1

462. phosphatidyl-myo-inositol-4-phosphate 4-phosphohydrolase (3.1.3.-)
   H2O + 1-phosphatidyl-1D-myo-inositol 4-phosphate(3-) → phosphate + 1-phosphatidyl-1D-myo-inositol(1-)  (cytosol)

463. 1-Phosphatidyl-D-myo-inositol inositolphosphohydrolase (3.1.4.3|3.1.4.11|4.6.1.13)
   H2O + 1-phosphatidyl-1D-myo-inositol(1-) → 1,2-diacyl-sn-glycerol + H+ + 1D-myo-inositol 1-phosphate  (cytosol)
   Genes: KAH2017182.1

464. (2.7.8.2)
   1,2-diacyl-sn-glycerol + CDP-choline(1-) → CMP(2-) + 1,2-diacyl-sn-glycero-3-phosphocholine  (cytosol)
   Genes: KAH2012450.1

465. phosphatidylcholine acylhydrolase (3.1.1.4|3.1.1.5), EC 3.1.1.32
   2 H2O + 1,2-diacyl-sn-glycero-3-phosphocholine → 2 fatty acid + sn-glycero-3-phosphocholine + H+  (cytosol)
   Genes: KAH2008522.1

466. sn-Glycero-3-phosphocholine glycerophosphohydrolase (3.1.4.2|3.1.4.46)
   sn-glycero-3-phosphocholine + H2O → choline + sn-glycerol 3-phosphate(2-) + H+  (cytosol)
   Genes: KAH2013291.1

467. phosphatidylcholine 2-acylhydrolase (3.1.1.4)
   H2O + 1,2-diacyl-sn-glycero-3-phosphocholine → 1-O-acyl-sn-glycero-3-phosphocholine(1+) + fatty acid  (cytosol)
   Genes: KAH2016280.1

468. Acyl-CoA:1-acyl-sn-glycero-3-phosphocholine O-acyltransferase (2.3.1.23)
   1-O-acyl-sn-glycero-3-phosphocholine(1+) + acyl-CoA → coenzyme A(4-) + H+ + 1,2-diacyl-sn-glycero-3-phosphocholine  (cytosol)
   Genes: KAH2009495.1

469. phosphatidylcholine phosphatidohydrolase (3.1.4.4)
   H2O + 1,2-diacyl-sn-glycero-3-phosphocholine → choline + 2 H+ + phosphatidate  (cytosol)
   Genes: KAH2011600.1

470. (3.1.3.4)
   H2O + phosphatidate → 1,2-diacyl-sn-glycerol + phosphate  (cytosol)
   Genes: KAH2014320.1

471. triacylglycerol lipase (3.1.1.3)
   1,2-diacyl-sn-glycerol + H2O → 2-monoglyceride + fatty acid  (cytosol)
   Genes: KAH2018876.1

472. acyl-CoA:2-acylglycerol O-acyltransferase (2.3.1.22)
   2-monoglyceride + acyl-CoA + 2 H+ → 1,2-diacyl-sn-glycerol + coenzyme A(4-)  (cytosol)
   Genes: KAH2009973.1

473. Phosphatidate 1 g (monounsaturated) transport
   2 H+ + phosphatidate → 0.6582 phosphatidate 1 g (monounsaturated)  (cytosol)

474. Phosphocholine 1 g (monounsaturated) transport
   1,2-diacyl-sn-glycero-3-phosphocholine → 0.7454 Phosphocholine 1 g (monounsaturated)  (cytosol)

475. 1-Acyl-sn-glycero-3-phosphocholine acylhydrolase (3.1.1.5)
   1-O-acyl-sn-glycero-3-phosphocholine(1+) + H2O → fatty acid + sn-glycero-3-phosphocholine + H+  (cytosol)
   Genes: KAH2008522.1

476. 1D-myo-inositol 1-phosphate phosphohydrolase (3.1.3.25)
   H2O + 1D-myo-inositol 1-phosphate → myo-Inositol + phosphate  (cytosol)
   Genes: KAH2015804.1 or KAH2003434.1

477. myo-Inositol:oxygen oxidoreductase (1.13.99.1)
   myo-Inositol + dioxygen → D-glucopyranuronate + H2O + H+  (cytosol)
   Genes: KAH2016430.1

478. 1-D-Galactosyl-myo-inositol galactohydrolase (3.2.1.22)
   D-galactopyranose + myo-Inositol ⇌ alpha-D-galactosyl-(1->3)-1D-myo-inositol + H2O  (cytosol)
   Genes: KAH2002460.1 or KAH2008221.1

479. 1-phosphatidyl-1D-myo-inositol 1 gram (monounsaturated)
   H+ + 1-phosphatidyl-1D-myo-inositol(1-) → 0.8214 1-phosphatidyl-1D-myo-inositol 1 gram (monounsaturated)  (cytosol)

480. mannosylinositol phosphoceramide inositolphosphotransferase (2.7.1.-)_0_0_0_1_0_0_0_0_1_0_0_0_0_1_0_0_0_0_1_0_0_0_0_1_0
   2 H+ + mannose-inositol phosphorylceramide, ceramide-4 (26C) + 1-phosphatidyl-1D-myo-inositol(1-) → 1,2-diacyl-sn-glycerol + mannose-(inositol-P)2-ceramide, ceramide-4 (26C)  (cytosol)

481. phospholipase C-type activity (3.1.4.3)_0_0_0_1_0_0_0_0_1_0_0_0_0_1_0_0_0_0_1_0_0_0_0_1_0, EC 3.1.4.-
   H2O + mannose-(inositol-P)2-ceramide, ceramide-4 (26C) → ceramide D (C26) + D-mannose inositol phosphate 2  (cytosol)

482. CDP-diacylglycerol:L-serine 3-phosphatidyltransferase (2.7.8.8)
   CDP-diacylglycerol(2-) + L-serine zwitterion → CMP(2-) + H+ + 3-sn-phosphatidyl-L-serine(1-)  (cytosol)
   Genes: KAH2004613.1

483. 3-sn-phosphatidyl-L-serine(1-) transport
   H+ + 3-sn-phosphatidyl-L-serine(1-) → 0.7463 phosphoserine 1 g (monounsaturated)  (cytosol)

484. phosphatidylethanolamine zwitterion transport
   phosphatidylethanolamine zwitterion → 0.7033 phosphatidylethanolamine 1 g (monounsaturated)  (cytosol)

485. glycerol:NADP+ 2-oxidoreductase (glycerone-forming) (1.1.1.156)
   dihydroxyacetone + H+ + NADPH(4-) → glycerol + NADP(3-)  (cytosol)
   Genes: KAH2016429.1 or KAH2013658.1 or KAH2018333.1

486. (R)-Pantoate:NADP+ 2-oxidoreductase (1.1.1.169)
   2-dehydropantoate + H+ + NADPH(4-) → NADP(3-) + (R)-pantoate  (cytosol)
   Genes: KAH2001648.1 or KAH2001357.1

487. (R)-Pantoate:beta-alanine ligase (AMP-forming) (6.3.2.1)
   beta-alanine zwitterion + ATP(4-) + (R)-pantoate → AMP(2-) + H+ + (R)-pantothenate + diphosphate(3-)  (cytosol)
   Genes: KAH2010947.1

488. ATP:pantothenate 4'-phosphotransferase (2.7.1.33)
   ATP(4-) + (R)-pantothenate → (R)-4'-phosphonatopantothenate(3-) + ADP(3-) + H+  (cytosol)
   Genes: KAH2016803.1

489. (R)-4'-phosphopantothenate:L-cysteine ligase (ATP-utilizing) (6.3.2.51)
   (R)-4'-phosphonatopantothenate(3-) + ATP(4-) + L-cysteine zwitterion → N-[(R)-4-phosphonatopantothenoyl]-L-cysteinate(3-) + AMP(2-) + H+ + diphosphate(3-)  (cytosol)
   Genes: KAH2016807.1

490. N-[(R)-4'-Phosphopantothenoyl]-L-cysteine carboxy-lyase (4.1.1.36)
   N-[(R)-4-phosphonatopantothenoyl]-L-cysteinate(3-) + H+ → CO2 + D-pantetheine 4'-phosphate(2-)  (cytosol)
   Genes: KAH2012856.1

491. ATP:pantetheine-4'-phosphate adenylyltransferase (2.7.7.3)
   ATP(4-) + H+ + D-pantetheine 4'-phosphate(2-) → 3'-dephospho-CoA(2-) + diphosphate(3-)  (cytosol)
   Genes: KAH2018866.1

492. ATP:dephospho-CoA 3'-phosphotransferase (2.7.1.24)
   ATP(4-) + 3'-dephospho-CoA(2-) → ADP(3-) + coenzyme A(4-) + H+  (cytosol)
   Genes: KAH2012899.1

493. glycerol:NADP+ oxidoreductase (1.1.1.2|1.1.1.21|1.1.1.72|1.1.1.372)
   D-glyceraldehyde + H+ + NADPH(4-) → glycerol + NADP(3-)  (cytosol)
   Genes: KAH2017930.1 or KAH2004057.1 or KAH2012767.1

494. L-homoserine:NADP+ oxidoreductase (1.1.1.3)
   L-aspartic acid 4-semialdehyde betaine + H+ + NADPH(4-) → L-homoserine zwitterion + NADP(3-)  (cytosol)
   Genes: KAH2017954.1

495. 2,5-diamino-6-(5-phospho-D-ribitylamino)pyrimidin-4(3H)-one:NADP+ 1'-oxidoreductase (1.1.1.302)
   2,5-diamino-4-hydroxy-6-(5-phosphonatoribosylamino)pyrimidine + H+ + NADPH(4-) → 2,5-diamino-6-(1-D-ribitylamino)pyrimidin-4(3H)-one 5'-phosphate(2-) + NADP(3-)  (cytosol)
   Genes: KAH2008286.1

496. phenylacetate,[reduced NADPH---hemoprotein reductase]:oxygen oxidoreductase (2-hydroxylating)(1.14.14.54)
   H+ + NADPH(4-) + dioxygen + phenylacetate → (2-hydroxyphenyl)acetate + H2O + NADP(3-)  (cytosol)
   Genes: KAH2012931.1

497. (1.14.13.-) 0 0 0 0 0
   (2-hydroxyphenyl)acetate + H+ + NADH(2-) + dioxygen → H2O + homogentisate + NAD(1-)  (cytosol)

498. p-cumic alcohol:NAD+ oxidoreductase (1.2.1.8)
   betaine aldehyde + H2O + NAD(1-) → glycine betaine + 2 H+ + NADH(2-)  (cytosol)
   Genes: KAH2018401.1

499. (R)-Lactate:NAD+ oxidoreductase (1.1.1.28)
   H+ + NADH(2-) + pyruvate → (R)-lactate + NAD(1-)  (cytosol)
   Genes: KAH2012538.1

500. S-Adenosyl-L-methionine:uroporphyrin-III C-methyltransferase (1.3.1.76)
   dihydrosirohydrochlorin + NAD(1-) → H+ + NADH(2-) + sirohydrochlorin(8-)  (cytosol)
   Genes: KAH2009199.1

501. hydroxymethylfurfural reductase (1.1.1.-)
   2,5-furandimethanol + NAD(1-) ⇌ H+ + 5-hydroxymethylfurfural + NADH(2-)  (cytosol)

502. alcohol dehydrogenase (1.1.1.1)
   3-methylthiopropanal + H+ + NADH(2-) → methionol + NAD(1-)  (cytosol)
   Genes: KAH2004167.1

503. N6-(L-1.3-Dicarboxypropyl)-L-lysine:NAD+ oxidoreductase (L-lysine-forming) (1.5.1.7)
   H2O + NAD(1-) + L-saccharopinate → 2-oxoglutarate + H+ + L-lysinium + NADH(2-)  (cytosol)
   Genes: KAH2017949.1

504. L-lysine:tRNALys ligase (AMP-forming) (6.1.1.6)
   ATP(4-) + L-lysinium + TRNA(Lys) → AMP(2-) + Lys-tRNA(Lys) + diphosphate(3-)  (cytosol)
   Genes: KAH2016554.1

505. L-iditol:NAD+ 2-oxidoreductase (1.1.1.14)
   L-iditol + NAD(1-) ⇌ H+ + NADH(2-) + L-sorbopyranose  (cytosol)
   Genes: KAH2005778.1 or KAH2004767.1 or KAH2011566.1 or KAH2014339.1

506. xylitol:NAD+ oxidoreductase (1.1.1.307)
   H+ + NADH(2-) + D-xylose → NAD(1-) + xylitol  (cytosol)
   Genes: KAH2014844.1

507. 2'-phosphotransferase (2.7.1.160)
   NAD(1-) + phosphate → ADP-D-ribose 1',2'-cyclic phosphate(3-) + H2O + nicotinamide  (cytosol)
   Genes: KAH2017829.1

508. phosphohydrolase (3.1.4.-)
   ADP-D-ribose 1',2'-cyclic phosphate(3-) + H2O → ADP ribose 1''-phosphate + H+  (cytosol)

509. ATP:NAD+ 2'-phosphotransferase (2.7.1.23)
   ATP(4-) + NAD(1-) → ADP(3-) + H+ + NADP(3-)  (cytosol)
   Genes: KAH2009318.1

510. NAD+ phosphohydrolase (3.6.1.9|3.6.1.22)
   H2O + NAD(1-) → AMP(2-) + 2 H+ + NMN(-)  (cytosol)
   Genes: KAH2017284.1

511. ATP:nicotinamide-nucleotide adenylyltransferase (2.7.7.1|2.7.7.18)
   ATP(4-) + H+ + NMN(-) → NAD(1-) + diphosphate(3-)  (cytosol)
   Genes: KAH2004217.1 or KAH2007451.1

512. trans-cinnamate beta-oxidation, three-step reaction (addition of water, oxidation, cleavage) (4.2.1.17|1.1.1.35|2.3.1.169
   trans-cinnamate(1-) + 2 H2O + NAD(1-) → acetate + benzoate(1-) + 2 H+ + NADH(2-)  (cytosol)
   Genes: KAH2007272.1 or KAH2016635.1 or KAH2009539.1 or KAH2005045.1

513. benzoate.NADPH:oxygen oxidoreductase (2-hydroxylating) (1.14.13.-)
   benzoate(1-) + H+ + NADPH(4-) + dioxygen → H2O + NADP(3-) + salicylate  (cytosol)

514. (1.14.13.12)
   benzoate(1-) + H+ + NADPH(4-) + dioxygen → 4-hydroxybenzoate + H2O + NADP(3-)  (cytosol)
   Genes: KAH2004187.1

515. xylitol:NAD+ 2-oxidoreductase (D-xylulose-forming) (1.1.1.9|1.1.1.14)
   NAD(1-) + xylitol ⇌ H+ + NADH(2-) + D-xylulose  (cytosol)
   Genes: KAH2005778.1 or KAH2004767.1 or KAH2011566.1 or KAH2014339.1

516. nitrite:NAD+ oxidoreductase; NADH:nitrate oxidoreductase (1.7.1.2|1.7.1.3), EC 1.7.1.1
   H+ + NADH(2-) + nitrate → H2O + NAD(1-) + nitrite  (cytosol)
   Genes: KAH2017385.1

517. L-rhamnose:NAD+ 1-oxidoreductase (1.1.1.378)
   NAD(1-) + L-rhamnose → H+ + NADH(2-) + L-rhamnono-1,4-lactone  (cytosol)
   Genes: KAH2006924.1

518. ammonia:NAD+ oxidoreductase (1.7.1.4|1.7.1.15)
   5 H+ + 3 NADH(2-) + nitrite → 2 H2O + 3 NAD(1-) + ammonium  (cytosol)
   Genes: KAH2012380.1

519. xanthine:NAD+ oxidoreductase (1.17.1.4)
   H2O + NAD(1-) + 9H-xanthine → 3 H+ + NADH(2-) + Urate C5H4N4O3  (cytosol)
   Genes: KAH2016615.1

520. 3-Hydroxy-2-methylpropanoate:NAD+ oxidoreductase (1.1.1.31|1.1.1.35)
   H+ + (S)-methylmalonate semialdehyde + NADH(2-) → (S)-3-hydroxyisobutyrate + NAD(1-)  (cytosol)
   Genes: KAH2017398.1

521. Indole-3-acetaldehyde:NAD+ oxidoreductase (1.2.1.3)
   H2O + indol-3-ylacetaldehyde + NAD(1-) → 2 H+ + indole-3-acetate + NADH(2-)  (cytosol)
   Genes: KAH2013888.1 or KAH2010954.1 or KAH2006591.1 or KAH2011487.1 or KAH2018861.1

522. (S)-mandelate:NAD+ 2-oxidoreductase (1.1.1.379)_0_1_0_1_1_0_1_0_1_1_0_1_0_1_1_0_1_0_1_1_0_1_0_1_1, EC 1.1.1.-
   H+ + NADH(2-) + phenylglyoxylate → (S)-mandelate + NAD(1-)  (cytosol)

523. 3-aminopropanal:NAD+ oxidoreductase (1.2.1.3|1.2.1.5|1.2.1.19)
   3-aminopropanal + H2O + NAD(1-) → beta-alanine zwitterion + H+ + NADH(2-)  (cytosol)
   Genes: KAH2013888.1 or KAH2010954.1 or KAH2006591.1 or KAH2011487.1 or KAH2018861.1

524. (1.2.1.-) 0 1 0 0 0 0 1 0 0 0 0 1 0 0 0 0 1 0 0 0 0 1 0 0 0
   veratric acid + H+ + NADH(2-) → veratraldehyde + H2O + NAD(1-)  (cytosol)

525. alcohol dehydrogenase (1.1.1.-)_0_1_0_0_0_1_1_1_1_1_0_1_0_0_0_0_1_0_0_0_0_1_0_0_0
   veratraldehyde + H+ + NADPH(4-) → veratryl alcohol + NADP(3-)  (cytosol)

526. (1.2.3.-) 0 0 0 0 0 1 1 1 1 1 0 0 0 0 0 0 0 0 0 0 0 0 0 0 0
   veratryl alcohol + dioxygen → veratraldehyde + hydrogen peroxide  (cytosol)

527. 4'-apo-beta.psi-carotenal:NAD+ oxidoreductase (1.2.1.82)
   4'-apo-beta-carotenal + H2O + NAD(1-) → H+ + NADH(2-) + neurosporaxanthin  (cytosol)
   Genes: KAH2011487.1

528. alcohol dehydrogenase (1.1.1.-)_0_0_0_0_0_0_0_0_0_0_1_1_1_1_1_0_0_0_0_0
   4-hydroxybenzaldehyde + H+ + NADH(2-) → 4-hydroxybenzyl alcohol + NAD(1-)  (cytosol)

529. (1.2.3.-) 0 0 0 0 0 0 0 0 0 0 1 1 1 1 1 0 0 0 0 0
   4-hydroxybenzyl alcohol + dioxygen → 4-hydroxybenzaldehyde + hydrogen peroxide  (cytosol)

530. 4-Aminobutyraldehyde:NAD+ oxidoreductase(1.2.1.3|1.2.1.19|1.2.1.-)
   4-ammoniobutanal + H2O + NAD(1-) → 4-aminobutanoate + 3 H+ + NADH(2-)  (cytosol)
   Genes: KAH2013888.1 or KAH2010954.1 or KAH2006591.1 or KAH2011487.1 or KAH2018861.1

531. L-rhamno-1.4-lactone lactonohydrolase (3.1.1.65)
   H2O + L-rhamnono-1,4-lactone → H+ + L-rhamnonate  (cytosol)
   Genes: KAH2006925.1

532. ammonia:NADP+ oxidoreductase (1.7.1.4)
   5 H+ + 3 NADPH(4-) + nitrite → 2 H2O + 3 NADP(3-) + ammonium  (cytosol)
   Genes: KAH2012380.1

533. D-arabinitol:NADP+ oxidoreductase (1.1.1.287)
   H+ + NADPH(4-) + D-xylulose → D-arabinitol + NADP(3-)  (cytosol)
   Genes: KAH2014862.1

534. ATP:D-xylulose 5-phosphotransferase (2.7.1.17)
   ATP(4-) + D-xylulose → ADP(3-) + H+ + D-xylulose 5-phosphate  (cytosol)
   Genes: KAH2017438.1

535. D-Ribulose-5-phosphate 3-epimerase (5.1.3.1)
   D-ribulose 5-phosphate ⇌ D-xylulose 5-phosphate  (cytosol)
   Genes: KAH2004191.1

536. D-glucitol:NADP+ oxidoreductase (1.1.1.289)
   H+ + NADPH(4-) + L-sorbopyranose → NADP(3-) + D-sorbitol  (cytosol)
   Genes: KAH2014009.1

537. S-Adenosyl-L-methionine:uroporphyrin-III C-methyltransferase (4.99.1.4)
   iron(2+) + sirohydrochlorin(8-) → 2 H+ + siroheme(8-)  (cytosol)
   Genes: KAH2009199.1

538. L-Aspartate-4-semialdehyde:NADP+ oxidoreductase (phosphorylating) (1.2.1.11)
   4-phosphonato-L-aspartic acid(2-) + H+ + NADPH(4-) → L-aspartic acid 4-semialdehyde betaine + NADP(3-) + phosphate  (cytosol)

539. Aldehyde:NADP+ oxidoreductase (1.2.1.5)
   2 H+ + NADPH(4-) + phenylacetate → H2O + NADP(3-) + phenylacetaldehyde  (cytosol)
   Genes: KAH2013888.1 or KAH2010954.1 or KAH2006591.1 or KAH2011487.1 or KAH2018861.1

540. (3.1.3.-)
   H2O + NADPH(4-) → NADH(2-) + phosphate  (cytosol)

541. (1.14.13.70)
   2 H+ + lanosterol + 3 NADPH(4-) + 3 dioxygen → 4,4-dimethyl-5alpha-cholesta-8,14,24-trien-3beta-ol + formate + 4 H2O + 3 NADP(3-)  (cytosol)
   Genes: KAH2019028.1 or KAH2006097.1

542. 4.4-dimethyl-5a-cholesta-8.24-dien-3b-ol:NADP+ D14-oxidoreductase (1.3.1.70)
   4,4-dimethyl-5alpha-cholesta-8,14,24-trien-3beta-ol + H+ + NADPH(4-) → 14-demethyllanosterol + NADP(3-)  (cytosol)
   Genes: KAH2010771.1 or KAH2009650.1

543. squalene.NADPH-hemoprotein:oxygen oxidoreductase (2.3-epoxidizing) (1.14.14.17)
   H+ + NADPH(4-) + dioxygen + squalene → (S)-2,3-epoxysqualene + H2O + NADP(3-)  (cytosol)
   Genes: KAH2017558.1

544. (S)-2.3-Epoxysqualene mutase (cyclizing. lanosterol-forming) (5.4.99.7)
   (S)-2,3-epoxysqualene → lanosterol  (cytosol)
   Genes: KAH2004674.1

545. sterol O-acyltransferase (2.3.1.26)
   acyl-CoA + 2 H+ + lanosterol → coenzyme A(4-) + lanosterol ester  (cytosol)
   Genes: KAH2005832.1

546. sterol estarase (3.1.1.13)
   H2O + lanosterol ester → fatty acid + lanosterol  (cytosol)
   Genes: KAH2018876.1

547. NADPH:ferricytochrome oxidoreductase (1.6.2.4)
   ferricytochrome c + 2 NADPH(4-) → ferrocytochrome c + H+ + 2 NADP(3-)  (cytosol)
   Genes: KAH2012177.1

548. squalene synthase (2.5.1.21)
   2 2-trans,6-trans-farnesyl diphosphate(3-) + H+ + NADPH(4-) → NADP(3-) + 2 diphosphate(3-) + squalene  (cytosol)
   Genes: KAH2002492.1

549. xylitol:NADP+ oxidoreductase (1.1.1.307), EC 1.1.1.21
   H+ + NADPH(4-) + D-xylose → NADP(3-) + xylitol  (cytosol)
   Genes: KAH2014844.1

550. phenol.NADPH:oxogen oxidoreductase (2-hydroxylating) (1.14.13.7)
   H+ + NADPH(4-) + dioxygen + Phenol → Catechol + H2O + NADP(3-)  (cytosol)
   Genes: KAH2017142.1 or KAH2004067.1 or KAH2005817.1

551. nitrite:NADP+ oxidoreductase (1.7.1.2|1.7.1.3)
   H+ + NADPH(4-) + nitrate → H2O + NADP(3-) + nitrite  (cytosol)
   Genes: KAH2017385.1

552. glycine:tRNA(Gly) ligase (AMP-forming) (6.1.1.14)
   ATP(4-) + glycine zwitterion + TRNA(Gly) → AMP(2-) + Gly-tRNA(Gly) + diphosphate(3-)  (cytosol)
   Genes: KAH2015027.1

553. pyruvate carboxy-lyase (acetaldehyde-forming) (4.1.1.1)
   H+ + pyruvate → acetaldehyde + CO2  (cytosol)
   Genes: KAH2007597.1 or KAH2011754.1 or KAH2007966.1

554. pyruvate decarboxylase facilitated (4.1.1.1)
   acetaldehyde + H+ + pyruvate → (R)-acetoin + CO2  (cytosol)
   Genes: KAH2007597.1 or KAH2011754.1 or KAH2007966.1

555. 2-deoxy-D-ribose-5-phosphate acetaldehyde-lyase (D-glyceraldehyde-3-phosphate-forming) (4.1.2.4)
   acetaldehyde + D-glyceraldehyde 3-phosphate(2-) ⇌ 2-deoxy-D-ribose 5-phosphate  (cytosol)
   Genes: KAH2012444.1 or KAH2007753.1

556. NoEC
   D-5-deoxyribulose 1-phosphate ⇌ acetaldehyde + glycerone phosphate + 2 H+  (cytosol)

557. Acyl-CoA:glycerone-phosphate O-acyltransferase (2.3.1.42)
   acyl-CoA + glycerone phosphate → 1-acylglycerone 3-phosphate + coenzyme A(4-)  (cytosol)
   Genes: KAH2016127.1

558. D-fructose-1.6-bisphosphate D-glyceraldehyde-3-phosphate-lyase (glycerone-phosphate-forming) (4.1.2.13)
   beta-D-fructofuranose 1,6-bisphosphate(4-) ⇌ glycerone phosphate + D-glyceraldehyde 3-phosphate(2-)  (cytosol)
   Genes: KAH2017951.1

559. D-fructose 1-phosphate D-glyceraldehyde-3-phosphate-lyase (4.1.2.13)
   D-fructofuranose 1-phosphate(2-) ⇌ glycerone phosphate + D-glyceraldehyde  (cytosol)
   Genes: KAH2017951.1

560. sedoheptulose 1.7-bisphosphate D-glyceraldehyde-3-phosphate-lyase (4.1.2.13)
   glycerone phosphate + D-erythrose 4-phosphate(2-) ⇌ sedoheptulose 1,7-bisphosphate(4-)  (cytosol)
   Genes: KAH2017951.1

561. D-glyceraldehyde-3-phosphate aldose-ketose-isomerase (5.3.1.1)
   glycerone phosphate ⇌ D-glyceraldehyde 3-phosphate(2-)  (cytosol)
   Genes: KAH2009825.1

562. glyceraldehyde 3-phosphate phosphatase (3.1.3.-)
   D-glyceraldehyde 3-phosphate(2-) + H2O → D-glyceraldehyde + phosphate  (cytosol)

563. ATP:D-glyceraldehyde 3-phosphotransferase (2.7.1.28)
   ATP(4-) + D-glyceraldehyde → ADP(3-) + D-glyceraldehyde 3-phosphate(2-) + H+  (cytosol)
   Genes: KAH2018652.1

564. Fructose-6-phosphate aldolase (4.1.2.13), EC 4.1.2.-
   beta-D-fructofuranose 6-phosphate(2-) ⇌ dihydroxyacetone + D-glyceraldehyde 3-phosphate(2-)  (cytosol)

565. ATP:glycerone phosphotransferase (2.7.1.29)
   ATP(4-) + dihydroxyacetone → ADP(3-) + glycerone phosphate + H+  (cytosol)
   Genes: KAH2018652.1

566. Pyruvate:carbon-dioxide ligase (ADP-forming) (6.4.1.1)
   ATP(4-) + hydrogencarbonate + pyruvate → ADP(3-) + H+ + oxaloacetate(2-) + phosphate  (cytosol)
   Genes: KAH2018948.1

567. ATP:oxaloacetate carboxy-lyase (transphosphorylating phosphoenolpyruvate-forming) (4.1.1.49)
   ATP(4-) + oxaloacetate(2-) → ADP(3-) + CO2 + phosphonatoenolpyruvate  (cytosol)
   Genes: KAH2016546.1

568. oxaloacetate carboxy-lyase (pyruvate-forming), EC 4.1.3.17, 4.1.1.3, 1.1.1.38, 1.1.1.40, 4.1.1.112
   H+ + oxaloacetate(2-) → CO2 + pyruvate  (cytosol)
   Genes: KAH2013457.1

569. L-Alanine:tRNA(Ala) ligase (AMP-forming) (6.1.1.7)
   L-alanine zwitterion + ATP(4-) + TRNA(Ala) → Ala-tRNA(Ala) + AMP(2-) + diphosphate(3-)  (cytosol)
   Genes: KAH2007847.1

570. L-Glutamine:tRNA(Gln) ligase (AMP-forming) (6.1.1.18)
   ATP(4-) + L-glutamine zwitterion + TRNA(Gln) → AMP(2-) + Gln-tRNA(Gln) + diphosphate(3-)  (cytosol)
   Genes: KAH2006145.1

571. UTP:L-glutamine amido-ligase (ADP-forming) (6.3.4.2)
   ATP(4-) + L-glutamine zwitterion + H2O + UTP(4-) → ADP(3-) + CTP(4-) + L-glutamate + 2 H+ + phosphate  (cytosol)
   Genes: KAH2013748.1

572. CTP:choline-phosphate cytidylyltransferase (2.7.7.15)
   choline phosphate(1-) + CTP(4-) + H+ → CDP-choline(1-) + diphosphate(3-)  (cytosol)
   Genes: KAH2018277.1

573. artificial
   0.716 ATP(4-) + 0.697 CTP(4-) + 0.718 GTP(4-) + H2O + 3.064 H+ + 0.934 UTP(4-) → 3.064 diphosphate(3-) + RNA 1 g  (cytosol)

574. Xanthosine-5'-phosphate:L-glutamine amido-ligase (AMP-forming) (6.3.5.2)
   ATP(4-) + L-glutamine zwitterion + H2O + 5'-xanthylate(2-) → AMP(2-) + L-glutamate + GMP(2-) + 2 H+ + diphosphate(3-)  (cytosol)
   Genes: KAH2015995.1

575. L-aspartate:L-glutamine amido-ligase (AMP-forming) (6.3.5.4)
   L-aspartate + ATP(4-) + L-glutamine zwitterion + H2O → AMP(2-) + L-asparagine zwitterion + L-glutamate + H+ + diphosphate(3-)  (cytosol)
   Genes: KAH2019027.1

576. L-asparagine amidohydrolase (3.5.1.1|3.5.1.38|3.5.5.4)
   L-asparagine zwitterion + H2O → L-aspartate + ammonium  (cytosol)
   Genes: KAH2017321.1

577. carbamoyl-phosphate:L-aspartate carbamoyltransferase (2.1.3.2)
   L-aspartate + carbamoyl phosphate(2-) → N-carbamoyl-L-aspartate(2-) + H+ + phosphate  (cytosol)
   Genes: KAH2010965.1

578. (S)-dihydroorotate amidohydrolase (3.5.2.3)
   N-carbamoyl-L-aspartate(2-) + H+ ⇌ (S)-dihydroorotate + H2O  (cytosol)
   Genes: KAH2008200.1

579. dihydroorotate dehydrogenase, molecular oxygen can replace fumarate (1.3.98.1)
   (S)-dihydroorotate + dioxygen → hydrogen peroxide + orotate  (cytosol)
   Genes: KAH2009824.1

580. ATP:L-aspartate 4-phosphotransferase (2.7.2.4)
   L-aspartate + ATP(4-) → 4-phosphonato-L-aspartic acid(2-) + ADP(3-)  (cytosol)
   Genes: KAH2010817.1

581. L-aspartate 1-carboxy-lyase (beta-alanine-forming) (4.1.1.11|4.1.1.15)
   L-aspartate + H+ → beta-alanine zwitterion + CO2  (cytosol)
   Genes: KAH2011749.1

582. L-Aspartate:tRNA(Asp) ligase (AMP-forming) (6.1.1.12|6.1.1.23)
   L-aspartate + ATP(4-) + TRNA(Asp) → AMP(2-) + Asp-tRNA(Asp) + diphosphate(3-)  (cytosol)
   Genes: KAH2010529.1

583. L-Asparagine:tRNA(Asn) ligase (AMP-forming) (6.1.1.22)
   L-asparagine zwitterion + ATP(4-) + TRNA(Asn) → AMP(2-) + Asn-tRNA(Asn) + diphosphate(3-)  (cytosol)
   Genes: KAH2010802.1

584. HCO3-:L-glutamine amido-ligase (ADP-forming. carbamate-phosphorylating) (6.3.5.5)
   2 ATP(4-) + L-glutamine zwitterion + H2O + hydrogencarbonate → 2 ADP(3-) + carbamoyl phosphate(2-) + L-glutamate + 2 H+ + phosphate  (cytosol)
   Genes: KAH2010965.1

585. incomplete
   L-histidine zwitterion + pyridoxal 5'-phosphate(2-) → 4-amino-2-methyl-5-phosphonatooxymethylpyrimidine(2-)  (cytosol)

586. L-histidinol-phosphate phosphohydrolase (3.1.3.15)
   H2O + L-histidinol phosphate(1-) → L-histidinol(1+) + phosphate  (cytosol)
   Genes: KAH2017621.1

587. ATP:D-fructose-6-phosphate 1-phosphotransferase (2.7.1.11)
   beta-D-fructofuranose 6-phosphate(2-) + UTP(4-) → beta-D-fructofuranose 1,6-bisphosphate(4-) + H+ + UDP(3-)  (cytosol)
   Genes: KAH2011993.1

588. D-Fructose 1.6-bisphosphate 1-phosphohydrolase (3.1.3.11)
   beta-D-fructofuranose 1,6-bisphosphate(4-) + H2O → beta-D-fructofuranose 6-phosphate(2-) + phosphate  (cytosol)
   Genes: KAH2016132.1

589. ATP:D-fructose-6-phosphate 1-phosphotransferase (2.7.1.11)
   ATP(4-) + beta-D-fructofuranose 6-phosphate(2-) → ADP(3-) + beta-D-fructofuranose 1,6-bisphosphate(4-) + H+  (cytosol)
   Genes: KAH2011993.1

590. D-Glucose 6-phosphate ketol-isomerase (5.3.1.9)
   alpha-D-glucose 6-phosphate(2-) ⇌ beta-D-fructofuranose 6-phosphate(2-)  (cytosol)
   Genes: KAH2016395.1

591. ITP:D-fructose 6-phosphotransferase (2.7.1.1)
   D-fructose + ITP(4-) → beta-D-fructofuranose 6-phosphate(2-) + H+ + IDP(3-)  (cytosol)
   Genes: KAH2005040.1

592. ATP:D-fructose 6-phosphotransferase (2.7.1.1|2.7.1.4)
   ATP(4-) + D-fructose → ADP(3-) + beta-D-fructofuranose 6-phosphate(2-) + H+  (cytosol)
   Genes: KAH2005040.1

593. ATP:D-fructose 1-phosphotransferase (2.7.1.3)
   ATP(4-) + D-fructose → ADP(3-) + D-fructofuranose 1-phosphate(2-) + H+  (cytosol)
   Genes: KAH2011074.1

594. (3.1.3.68)
   D-fructofuranose 1-phosphate(2-) + H2O → D-fructose + phosphate  (cytosol)
   Genes: KAH2014727.1

595. phosphofructokinase (2.7.1.11)
   ATP(4-) + sedoheptulose 7-phosphate(2-) → ADP(3-) + H+ + sedoheptulose 1,7-bisphosphate(4-)  (cytosol)
   Genes: KAH2011993.1

596. (2.7.1.11)
   sedoheptulose 7-phosphate(2-) + UTP(4-) → H+ + sedoheptulose 1,7-bisphosphate(4-) + UDP(3-)  (cytosol)
   Genes: KAH2011993.1

597. GTP 7,8-8,9-dihydrolase(3.5.4.16)
   GTP(4-) + H2O → 7,8-dihydroneopterin 3'-triphosphate(4-) + formate + H+  (cytosol)
   Genes: KAH2017302.1

598. 7,8-dihydroneopterin-3'-triphosphate phosphohydrolase (alkaline optimum) (3.6.1.-), EC 3.1.3.1, 3.1.3.54, 3.1.7.6
   7,8-dihydroneopterin 3'-triphosphate(4-) + 3 H2O → 7,8-dihydroneopterin + 2 H+ + 3 phosphate  (cytosol)
   Genes: KAH2007467.1 or KAH2003821.1

599. 7,8-dihydroneopterin glycolaldehyde-lyase [6-(hydroxymethyl)-7,8-dihydropterin-forming] (4.1.2.25)
   7,8-dihydroneopterin → 2-amino-6-(hydroxymethyl)-7,8-dihydropteridin-4-one + glycolaldehyde  (cytosol)
   Genes: KAH2016400.1

600. 6-(hydroxymethyl)-7.8-dihydropterin:4-aminobenzoate 2-amino-4-hydroxydihydropteridine-6-methenyltransferase (2.5.1.15)
   2-amino-6-(hydroxymethyl)-7,8-dihydropteridin-4-one + 4-aminobenzoate → 7,8-dihydropteroate + H2O  (cytosol)
   Genes: KAH2016400.1

601. ATP:6-hydroxymethyl-7.8-dihydropterin 6'-diphosphotransferase (2.7.6.3)
   2-amino-6-(hydroxymethyl)-7,8-dihydropteridin-4-one + ATP(4-) → (7,8-dihydropterin-6-yl)methyl diphosphate(3-) + AMP(2-) + H+  (cytosol)
   Genes: KAH2016400.1

602. (7.8-dihydropterin-6-yl)methyl diphosphate:4-aminobenzoate 2-amino-4-hydroxy-7.8-dihydropteridine-6-methenyltransferase (2.5.1.15)
   (7,8-dihydropterin-6-yl)methyl diphosphate(3-) + 4-aminobenzoate → 7,8-dihydropteroate + diphosphate(3-)  (cytosol)
   Genes: KAH2016400.1

603. GTP 7.8-8.9-dihydrolase (diphosphate-forming) (3.5.4.25)
   GTP(4-) + 3 H2O → 2,5-diamino-4-hydroxy-6-(5-phosphonatoribosylamino)pyrimidine + formate + 2 H+ + diphosphate(3-)  (cytosol)
   Genes: KAH2017177.1

604. (3.6.1.5|3.6.5.1|3.6.5.2|3.6.5.3|3.6.5.4|3.6.5.5|3.6.5.6)
   GTP(4-) + H2O → GDP(3-) + H+ + phosphate  (cytosol)
   Genes: KAH2003820.1

605. L-Arginine:tRNA(Arg) ligase (AMP-forming) (6.1.1.19)
   L-argininium + ATP(4-) + TRNA(Arg) → AMP(2-) + Arg-tRNA(Arg) + diphosphate(3-)  (cytosol)
   Genes: KAH2006375.1

606. L-Cysteine:tRNA(Cys) ligase (AMP-forming) (6.1.1.16)
   ATP(4-) + L-cysteine zwitterion + TRNA(Cys) → AMP(2-) + Cys-tRNA(Cys) + diphosphate(3-)  (cytosol)
   Genes: KAH2017460.1

607. L-Leucine:tRNA(Leu) ligase (AMP-forming) (6.1.1.4)
   ATP(4-) + L-leucine zwitterion + TRNA(Leu) → AMP(2-) + Leu-tRNA(Leu) + diphosphate(3-)  (cytosol)
   Genes: KAH2012585.1

608. L-Methionine:tRNAMet ligase (AMP-forming) (6.1.1.10)
   ATP(4-) + L-methionine zwitterion + TRNA(Met) → AMP(2-) + Met-tRNA(Met) + diphosphate(3-)  (cytosol)
   Genes: KAH2018248.1

609. L-Phenylalanine:tRNA(Ala) ligase (AMP-forming) (6.1.1.20)
   ATP(4-) + L-phenylalanine zwitterion + TRNA(Phe) → AMP(2-) + Phe-tRNA(Phe) + diphosphate(3-)  (cytosol)
   Genes: KAH2014654.1

610. L-Serine:tRNA(Ser) ligase (AMP-forming) (6.1.1.11)
   ATP(4-) + L-serine zwitterion + TRNA(Ser) → AMP(2-) + diphosphate(3-) + Ser-tRNA(Ser)  (cytosol)
   Genes: KAH2015420.1

611. L-Tryptophan -tRNA(Trp) ligase (AMP-forming) (6.1.1.2)
   ATP(4-) + TRNA(Trp) + L-tryptophan zwitterion → AMP(2-) + diphosphate(3-) + Trp-tRNA(Trp)  (cytosol)
   Genes: KAH2007950.1

612. L-Tyrosine:tRNA(Tyr) ligase (AMP-forming) (6.1.1.1)
   ATP(4-) + TRNA(Tyr) + L-tyrosine zwitterion → AMP(2-) + diphosphate(3-) + Tyr-tRNA(Tyr)  (cytosol)
   Genes: KAH2018887.1

613. Urea amidohydrolase (3.5.1.5)
   H2O + 2 H+ + Urea → CO2 + 2 ammonium  (cytosol)
   Genes: KAH2003049.1

614. 1-(5-phospho-D-ribosyl)-5-amino-4-imidazolecarboxylate carboxy-lyase (4.1.1.21)
   5-amino-1-(5-phosphonato-D-ribosyl)imidazol-3-ium + ATP(4-) + CO2 + H2O → 5-amino-1-(5-phosphonato-D-ribosyl)imidazolium-4-carboxylate(2-) + ADP(3-) + 2 H+ + phosphate  (cytosol)
   Genes: KAH2013216.1

615. 10-Formyltetrahydrofolate amidohydrolase (3.5.1.10)
   10-formyltetrahydrofolate(2-) + H2O → formate + H+ + (6S)-5,6,7,8-tetrahydrofolate  (cytosol)
   Genes: KAH2006328.1